Tropane, piperidine and pyridine alkaloid biosynthesis in Cellulophaga lytica (strain ATCC 23178 / DSM 7489 / JCM 8516 / NBRC 14961 / NCIMB 1423 / VKM B-1433 / Cy l20)
Subsystem of Path2Models BMID000000141462, a genome-scale metabolic model of Cellulophaga lytica (strain ATCC 23178 / DSM 7489 / JCM 8516 / NBRC 14961 / NCIMB 1423 / VKM B-1433 / Cy l20). It holds 3 reactions and 5 genes.
The model assigns no subsystems; reactions are grouped by the KEGG pathway of their KEGG reaction, so a group may be only a fragment of its pathway. Arrows are two-way because the pipeline did not curate directions.

1. L-Phenylalanine:2-oxoglutarate aminotransferase, EC 2.6.1.1, 2.6.1.24, 2.6.1.42, 2.6.1.5, 2.6.1.57, 2.6.1.58, 2.6.1.60, 2.6.1.7, 2.6.1.9
   2-oxoglutarate + L-phenylalanine ⇌ keto-phenylpyruvate + L-glutamate  (intracellular)
   Genes: hisC [Celly_2957] or CELLY_RS02935 [Celly_0582] or CELLY_RS03210 [Celly_0638] or MetaCyc_GHJM_595_MONOMER or MetaCyc_GHJM_651_MONOMER

2. L-phenylalanine:pyruvate aminotransferase, EC 2.6.1.58
   pyruvate + L-phenylalanine ⇌ keto-phenylpyruvate + L-alanine zwitterion  (intracellular)
   Genes: CELLY_RS02935 [Celly_0582] or CELLY_RS03210 [Celly_0638] or hisC [Celly_2957]

3. (S)-2-Amino-6-oxohexanoate hydro-lyase (spontaneous), EC 1.4.1.18
   H(+) + H2O + L-1-piperideine-6-carboxylate ⇌ allysine zwitterion  (intracellular)

Genes: hisC, CELLY_RS02935, CELLY_RS03210, MetaCyc_GHJM_595_MONOMER, MetaCyc_GHJM_651_MONOMER